Brevundimonas-naejangsanensis (paromita98/RECONSTRUCTION-OF-GENOME-SCALE-METABOLIC-MODEL): cutin biosynthesis
Organism: Brevundimonas naejangsanensis
47 reactions.

- ATP + CoA + Butyrate => PPi + H+ + AMP + Butyryl-CoA in the cytosol. Butanoate:CoA ligase (AMP-forming) (EC 6.2.1.3), no gene assigned.
- ATP + CoA + fa1 => PPi + AMP + fa1coa in the cytosol. FACOAL140(ISO) (EC 6.2.1.3), no gene assigned.
- ATP + CoA + fa4 => PPi + AMP + fa4coa in the cytosol. FACOAL150(anteiso) (EC 6.2.1.3), no gene assigned.
- ATP + CoA + fa3 => PPi + AMP + fa3coa in the cytosol. FACOAL150(ISO) (EC 6.2.1.3), no gene assigned.
- ATP + CoA + fa6 => PPi + AMP + fa6coa in the cytosol. FACOAL160(ISO) (EC 6.2.1.3), no gene assigned.
- ATP + CoA + fa12 => PPi + AMP + fa12coa in the cytosol. FACOAL170(anteiso) (EC 6.2.1.3), no gene assigned.
- ATP + CoA + fa11 => PPi + AMP + fa11coa in the cytosol. FACOAL170(ISO) (EC 6.2.1.3), no gene assigned.
- ATP [cytosol] + CoA [cytosol] + H+ [extracellular space] + Decanoate [extracellular space] => PPi [cytosol] + 2 H+ [cytosol] + AMP [cytosol] + Decanoyl-CoA [cytosol]. fatty-acid-CoA ligase (decanoate transport via vectoral Co-A coupling) (EC 6.2.1.3), no gene assigned.
- H2O + Decanoyl-CoA => H+ + CoA + Decanoate in the cytosol. decanoyl-CoA hydrolase (EC 3.1.2.2), no gene assigned.
- ATP + CoA + Decanoate => PPi + H+ + AMP + Decanoyl-CoA in the cytosol. fatty-acid--CoA ligase (decanoate), peroxisomal (EC 6.2.1.3), no gene assigned.
- ATP [cytosol] + CoA [cytosol] + H+ [extracellular space] + ddca [extracellular space] => PPi [cytosol] + 2 H+ [cytosol] + AMP [cytosol] + Lauroyl-CoA [cytosol]. fatty-acid-CoA ligase (dodecanoate transport via vectoral Co-A coupling) (EC 6.2.1.3), no gene assigned.
- H2O + Lauroyl-CoA => H+ + CoA + ddca in the cytosol. lauroyl-CoA hydrolase (EC 3.1.2.2), no gene assigned.
- ATP + CoA + ddca => PPi + H+ + AMP + Lauroyl-CoA in the cytosol. acyl-coenzyme A ligase (EC 6.2.1.3), no gene assigned.
- ATP [cytosol] + CoA [cytosol] + H+ [extracellular space] + Myristic acid [extracellular space] => PPi [cytosol] + 2 H+ [cytosol] + AMP [cytosol] + Myristoyl-CoA [cytosol]. fatty-acid-CoA ligase (tetradecanoate transport via vectoral Co-A coupling) (EC 6.2.1.3), no gene assigned.
- H2O + Myristoyl-CoA => H+ + CoA + Myristic acid in the cytosol. myristoyl-CoA hydrolase (EC 3.1.2.2), no gene assigned.
- ATP + CoA + Myristic acid => PPi + H+ + AMP + Myristoyl-CoA in the cytosol. acyl-coenzyme A ligase (EC 6.2.1.3), no gene assigned.
- ATP [cytosol] + CoA [cytosol] + H+ [extracellular space] + tetradecenoate [extracellular space] => PPi [cytosol] + H+ [cytosol] + AMP [cytosol] + Tetradecenoyl-CoA [cytosol]. fatty-acid-CoA ligase (tetradecenoate transport via vectoral Co-A coupling) (EC 6.2.1.3), no gene assigned.
- ATP [cytosol] + CoA [cytosol] + H+ [extracellular space] + Palmitate [extracellular space] => PPi [cytosol] + 2 H+ [cytosol] + AMP [cytosol] + Palmitoyl-CoA [cytosol]. fatty-acid-CoA ligase (hexadecanoate transport via vectoral Co-A coupling) (EC 6.2.1.3), no gene assigned.
- H2O + Palmitoyl-CoA => H+ + CoA + Palmitate in the cytosol. Palmitoyl-CoA hydrolase (EC 3.1.2.2), no gene assigned.
- ATP + CoA + Palmitate => PPi + H+ + AMP + Palmitoyl-CoA in the cytosol. Palmitate:CoA ligase (AMP-forming) (EC 6.2.1.3), no gene assigned.
- ATP [cytosol] + CoA [cytosol] + H+ [extracellular space] + hexadecenoate [extracellular space] => PPi [cytosol] + H+ [cytosol] + AMP [cytosol] + Hexadecenoyl-CoA [cytosol]. fatty-acid-CoA ligase (hexadecenoate transport via vectoral Co-A coupling) (EC 6.2.1.3), no gene assigned.
- ATP [cytosol] + CoA [cytosol] + H+ [extracellular space] + ocdca [extracellular space] => PPi [cytosol] + 2 H+ [cytosol] + AMP [cytosol] + strcoa [cytosol]. fatty-acid-CoA ligase (octadecanoate transport via vectoral Co-A coupling) (EC 6.2.1.3), no gene assigned.
- H2O + strcoa => H+ + CoA + ocdca in the cytosol. Stearoyl-CoA hydrolase (EC 3.1.2.2), no gene assigned.
- ATP + CoA + ocdca => PPi + H+ + AMP + strcoa in the cytosol. acyl-coenzyme A ligase (EC 6.2.1.3), no gene assigned.
- ATP [cytosol] + CoA [cytosol] + H+ [extracellular space] + octadecenoate [extracellular space] => PPi [cytosol] + H+ [cytosol] + AMP [cytosol] + Octadecenoyl-CoA [cytosol]. fatty-acid-CoA ligase (octadecenoate transport via vectoral Co-A coupling) (EC 6.2.1.3), no gene assigned.
- ATP [cytosol] + CoA [cytosol] + H+ [extracellular space] + Hexanoate [extracellular space] => PPi [cytosol] + 2 H+ [cytosol] + AMP [cytosol] + Hexanoyl-CoA [cytosol]. fatty-acid-CoA ligase (hexanoate transport via vectoral Co-A coupling) (EC 6.2.1.3), no gene assigned.
- ATP [cytosol] + CoA [cytosol] + H+ [extracellular space] + octanoate [extracellular space] => PPi [cytosol] + 2 H+ [cytosol] + AMP [cytosol] + Octanoyl-CoA [cytosol]. fatty-acid-CoA ligase (octanoate transport via vectoral Co-A coupling) (EC 6.2.1.3), no gene assigned.
- ATP + CoA + octanoate => PPi + H+ + AMP + Octanoyl-CoA in the cytosol. octanoyl-CoA ligase (EC 6.2.1.3), no gene assigned.
- ATP + CoA + octadecynoate => PPi + AMP + Octadecynoyl-CoA in the cytosol. fatty-acid--CoA ligase (octadecynoate) (EC 6.2.1.3), no gene assigned.
- ATP + CoA + Fatty acid (Iso-C16:1) <=> PPi + H+ + AMP + Iso-C16:1 CoA in the cytosol. fatty-acid--CoA ligase (Iso-C16:1) (EC 6.2.1.3), no gene assigned.
- ATP + CoA + Fatty acid (Anteiso-C17:1) <=> PPi + H+ + AMP + Anteiso-C17:1 CoA in the cytosol. fatty-acid--CoA ligase (anteiso-C17:1) (EC 6.2.1.3), no gene assigned.
- ATP + CoA + Fatty acid (Iso-C17:1) <=> PPi + H+ + AMP + Iso-C17:1 CoA in the cytosol. fatty-acid--CoA ligase (Iso-C17:1) (EC 6.2.1.3), no gene assigned.
- ATP + CoA + fa1 => PPi + AMP + Iso-C14:0 CoA in the cytosol. fatty-acid--CoA ligase (Iso-C14:0) (EC 6.2.1.3), no gene assigned.
- ATP + CoA + fa4 => PPi + AMP + Anteiso-C15:0 CoA in the cytosol. fatty-acid--CoA ligase (anteiso-C15:0) (EC 6.2.1.3), no gene assigned.
- ATP + CoA + fa3 => PPi + AMP + Iso-C15:0 CoA in the cytosol. fatty-acid--CoA ligase (Iso-C15:0) (EC 6.2.1.3), no gene assigned.
- ATP + CoA + fa6 => PPi + AMP + Iso-C16:0 CoA in the cytosol. fatty-acid--CoA ligase (Iso-C16:0) (EC 6.2.1.3), no gene assigned.
- ATP + CoA + fa11 => PPi + AMP + Iso-C17:0 CoA in the cytosol. fatty-acid--CoA ligase (Iso-C17:0) (EC 6.2.1.3), no gene assigned.
- H2O + Icosanoyl-CoA => 2 H+ + CoA + Arachidic acid in the cytosol. Icosanoyl-CoA hydrolase (EC 3.1.2.2), no gene assigned.
- H2O + Oleoyl-CoA => H+ + CoA + Oleate in the cytosol. Oleoyl-CoA hydrolase (EC 3.1.2.2), no gene assigned.
- ATP + CoA + Oleate => PPi + H+ + AMP + cis-octadec-9-enoyl-coa in the cytosol. acyl coa transferase (c18:1(c9)) (EC 6.2.1.3), no gene assigned.
- H2O + Linoleoyl-CoA => 2 H+ + CoA + Linoleate in the cytosol. Linoleoyl-CoA hydrolase (EC 3.1.2.2), no gene assigned.
- H2O + alpha-Linolenoyl-CoA => 2 H+ + CoA + Linolenate in the cytosol. rxn11713 (EC 3.1.2.2), no gene assigned.
- H2O + (5Z,8Z,11Z,14Z,17Z)-Icosapentaenoyl-CoA => 2 H+ + CoA + Eicosapentaenoic acid in the cytosol. rxn11714 (EC 3.1.2.2), no gene assigned.
- H2O + (4Z,7Z,10Z,13Z,16Z,19Z)-Docosahexaenoyl-CoA => 2 H+ + CoA + Docosahexaenoic acid in the cytosol. rxn11715 (EC 3.1.2.2), no gene assigned.
- H2O + gamma-Linolenoyl-CoA => 2 H+ + CoA + Gamolenic acid in the cytosol. rxn11716 (EC 3.1.2.2), no gene assigned.
- H2O + 8,11,14-Icosatrienoyl-CoA => 2 H+ + CoA + 8,11,14-Icosatrienoate in the cytosol. rxn11717 (EC 3.1.2.2), no gene assigned.
- H2O + Arachidonyl-CoA => 2 H+ + CoA + Arachidonate in the cytosol. rxn11718 (EC 3.1.2.2), no gene assigned.